One subsystem of AGORA2 Pseudomonas aeruginosa DQ8, a genome-scale metabolic model of Pseudomonas aeruginosa DQ8, version 2.01: 6 reactions and 16 genes.
Reactions are grouped by the subsystem they have in other AGORA2 strains.

reaction | equation | compartment | EC | gene rule | PMID
5alpha-cholestan-3-one:NADP+ delta7-oxidoreductase | 5alpha-Cholestan-3-one + NADP+ ⇌ 4-Cholesten-3-one + H+ + NADPH | cytoplasm | - | WP_003116862.1 | -
4,5alpha-dihydrocortisone:NADP+ delta4-oxidoreductase | 4,5alpha-Dihydrocortisone + NADP+ ⇌ cortisone + H+ + NADPH | cytoplasm | - | WP_019396338.1 | -
3alpha,7alpha,24-trihydroxy-5beta-cholestanoyl-CoA oxidoreductase (NAD) | 25(S)-trihydroxycoprostanoyl-CoA + NAD+ ⇌ 3a,7a-Dihydroxy-5b-24-oxocholestanoyl-CoA + H+ + NADH | cytoplasm | - | B350_RS0123290 or B350_RS0126680 or WP_019395753.1 or B350_RS0123850 or B350_RS0106000 or WP_003114059.1 or B350_RS0130625 or WP_003120637.1 or B350_RS0101650 or WP_019396580.1 | -
cholesterol ester acylhydrolase | H2O + cholesterol ester ⇌ R total 2 position + cholesterol + H+ | cytoplasm | - | WP_003082649.1 | -
ergosterol:NADP+ D24(241)-oxidoreductase | Ergosterol + NADP+ ⇌ Ergosta-5,7,22,24,(28)-tetraen-3beta-ol + H+ + NADPH | cytoplasm | - | WP_003115246.1 | -
Steryl-Sulfatase | 3beta-hydroxyandrost-5-en-17-one 3-sulfate(1-) + H2O → 3beta-hydroxyandrost-5-en-17-one + H+ + sulfate | cytoplasm | 3.1.6.2 | B350_RS0117535 or WP_003114636.1 | -

Subsystem: Steroid metabolism